Cardiolipin Biosynthesis CL(i-13:0/i-15:0/i-21:0/a-13:0)[rac] (PW598594)

Organism: Bos taurus
Category: Metabolic
Propagated by homology from PW449536

Summary
Cardiolipin (CL) is an important component of the inner mitochondrial membrane where it constitutes about 20% of the total lipid composition. It is essential for the optimal function of numerous enzymes that are involved in mitochondrial energy metabolism (Wikipedia). Cardiolipin biosynthesis occurs mainly in the mitochondria, but there also exists an alternative synthesis route for CDP-diacylglycerol that takes place in the endoplasmic reticulum. This second route may supplement this pathway. All membrane-localized enzymes are coloured dark green in the image. First, dihydroxyacetone phosphate (or glycerone phosphate) from glycolysis is used by the cytosolic enzyme glycerol-3-phosphate dehydrogenase [NAD(+)] to synthesize sn-glycerol 3-phosphate. Second, the mitochondrial outer membrane enzyme glycerol-3-phosphate acyltransferase esterifies an acyl-group to the sn-1 position of sn-glycerol 3-phosphate to form 1-acyl-sn-glycerol 3-phosphate (lysophosphatidic acid or LPA). Third, the enzyme 1-acyl-sn-glycerol-3-phosphate acyltransferase converts LPA into phosphatidic acid (PA or 1,2-diacyl-sn-glycerol 3-phosphate) by esterifying an acyl-group to the sn-2 position of the glycerol backbone. PA is then transferred to the inner mitochondrial membrane to continue cardiolipin synthesis. Fourth, magnesium-dependent phosphatidate cytidylyltransferase catalyzes the conversion of PA into CDP-diacylglycerol. Fifth, CDP-diacylglycerol--glycerol-3-phosphate 3-phosphatidyltransferase synthesizes phosphatidylglycerophosphate (PGP). Sixth, phosphatidylglycerophosphatase and protein-tyrosine phosphatase dephosphorylates PGP to form phosphatidylglycerol (PG). Last, cardiolipin synthase catalyzes the synthesis of cardiolipin by transferring a phosphatidyl group from a second CDP-diacylglycerol to PG. It requires a divalent metal cation cofactor.

Reactions among these elements
1. Dihydroxyacetone phosphate + NADH => Glycerol 3-phosphate + NAD; catalyst: Glycerol-3-phosphate dehydrogenase [NAD(+)], cytoplasmic (GPD1)
2. Isotridecanoyl-CoA + Glycerol 3-phosphate => Coenzyme A + LysoPA(i-13:0/0:0); catalyst: Glycerol-3-phosphate acyltransferase
3. LysoPA(i-13:0/0:0) + Isopentadecanoyl-CoA => PA(i-13:0/i-15:0) + Coenzyme A; catalyst: 1-Acyl-sn-glycerol-3-phosphate acyltransferase epsilon
4. Cytidine triphosphate + PA(i-13:0/i-15:0) => Pyrophosphate + CDP-DG(i-13:0/i-15:0); catalyst: Phosphatidate cytidylyltransferase 2
5. CDP-DG(i-13:0/i-15:0) + Glycerol 3-phosphate => PGP(i-13:0/i-15:0) + Cytidine monophosphate; catalyst: CDP-diacylglycerol--glycerol-3-phosphate 3-phosphatidyltransferase, mitochondrial

Proteins
Glycerol-3-phosphate dehydrogenase [NAD(+)], cytoplasmic (GPD1, Q5EA88); Glycerol-3-phosphate dehydrogenase [NAD(+)], cytoplasmic (GPD1, Q2HJE6); Phosphatidate cytidylyltransferase 2 (CDS2, A0JNC1); CDP-diacylglycerol--glycerol-3-phosphate 3-phosphatidyltransferase, mitochondrial (PGS1, Q2KJ28); Glycerol-3-phosphate acyltransferase; 1-Acyl-sn-glycerol-3-phosphate acyltransferase epsilon; Phosphatidylglycerophosphatase and protein-tyrosine phosphatase 1; Cardiolipin synthase

Genes in the diagram
GPAM, AGPAT4, PTPMT1, CRLS1

Metabolites
CDP-DG(i-13:0/i-15:0); CDP-DG(i-21:0/a-13:0); Coenzyme A; Cytidine monophosphate; Cytidine triphosphate; Dihydroxyacetone phosphate; Glycerol 3-phosphate; Hydrogen Ion; Isopentadecanoyl-CoA; Isotridecanoyl-CoA; LysoPA(i-13:0/0:0); NAD; NADH; PA(i-13:0/i-15:0); PG(16:0/16:0); PGP(i-13:0/i-15:0); Phosphate; Pyrophosphate; Water